A KEGG organism pathway
Organism: Neisseria meningitidis MC58 (serogroup B) (Prokaryotes > Bacteria > Betaproteobacteria > Neisseria)
Derived from the reference map by orthology, which does not show that the pathway is active here.

[Reaction sequence 1 (genes listed for only part of it)]
1. D-Galactose <=> alpha-D-Galactose (R10619, EC 5.1.3.3). Catalysed by aldose 1-epimerase: galM (NMB0389).
2. alpha-D-Galactose => alpha-D-Galactose 1-phosphate. Reaction R01092. No gene is listed for this step.
3. alpha-D-Galactose 1-phosphate + UDP-glucose <=> UDP-alpha-D-galactose + D-Glucose 1-phosphate. Reaction R00955. No gene is listed for this step.
4. UDP-alpha-D-galactose <=> UDP-glucose. UDP-glucose <=> UDP-alpha-D-galactose (R00291, EC 5.1.3.2). Catalysed by UDP-glucose 4-epimerase: galE (NMB0064).

[Further reactions]
  alpha-D-Glucose <=> alpha-D-Glucose 6-phosphate. ATP + alpha-D-Glucose <=> ADP + alpha-D-Glucose 6-phosphate (R01786, EC 2.7.1.2). Catalysed by glucokinase: glk (NMB1390).
  D-Glucose 1-phosphate <=> UDP-glucose. UTP + D-Glucose 1-phosphate <=> Diphosphate + UDP-glucose (R00289, EC 2.7.7.9). Catalysed by UTP--glucose-1-phosphate uridylyltransferase: galU (NMB0638).
  D-Glucose 1-phosphate <=> alpha-D-Glucose 6-phosphate (R00959, EC 5.4.2.2). Catalysed by phosphomannomutase / phosphoglucomutase: pgm (NMB0790).

This pathway is Galactose metabolism - Neisseria meningitidis MC58 (serogroup B).
KEGG pathway nme00052
Class: Metabolism > Carbohydrate metabolism
